# Cardiolipin Biosynthesis CL(18:0/22:5(7Z,10Z,13Z,16Z,19Z)/18:2(9Z,12Z)/22:6(4Z,7Z,10Z,13Z,16Z,19Z)) (SMP0651417)

Organism: Rattus norvegicus
Category: Metabolite Pathway / Metabolic

## Description
Cardiolipin (CL) is an important component of the inner mitochondrial membrane where it constitutes about 20% of the total lipid composition. It is essential for the optimal function of numerous enzymes that are involved in mitochondrial energy metabolism (Wikipedia). Cardiolipin biosynthesis occurs mainly in the mitochondria, but there also exists an alternative synthesis route for CDP-diacylglycerol that takes place in the endoplasmic reticulum. This second route may supplement this pathway. All membrane-localized enzymes are coloured dark green in the image. First, dihydroxyacetone phosphate (or glycerone phosphate) from glycolysis is used by the cytosolic enzyme glycerol-3-phosphate dehydrogenase [NAD(+)] to synthesize sn-glycerol 3-phosphate. Second, the mitochondrial outer membrane enzyme glycerol-3-phosphate acyltransferase esterifies an acyl-group to the sn-1 position of sn-glycerol 3-phosphate to form 1-acyl-sn-glycerol 3-phosphate (lysophosphatidic acid or LPA). Third, the enzyme 1-acyl-sn-glycerol-3-phosphate acyltransferase converts LPA into phosphatidic acid (PA or 1,2-diacyl-sn-glycerol 3-phosphate) by esterifying an acyl-group to the sn-2 position of the glycerol backbone. PA is then transferred to the inner mitochondrial membrane to continue cardiolipin synthesis. Fourth, magnesium-dependent phosphatidate cytidylyltransferase catalyzes the conversion of PA into CDP-diacylglycerol. Fifth, CDP-diacylglycerol--glycerol-3-phosphate 3-phosphatidyltransferase synthesizes phosphatidylglycerophosphate (PGP). Sixth, phosphatidylglycerophosphatase and protein-tyrosine phosphatase dephosphorylates PGP to form phosphatidylglycerol (PG). Last, cardiolipin synthase catalyzes the synthesis of cardiolipin by transferring a phosphatidyl group from a second CDP-diacylglycerol to PG. It requires a divalent metal cation cofactor.

## References
PMID 15057822, PMID 22673903, PMID 15489334, PMID 15632090